CDP-diacylglycerol biosynthesis I in an organism or community that the file does not name
Subsystem of 4_gapfilling_aucome (AuReMe/MeneVal), a genome-scale metabolic model of an organism or community that the file does not name. It holds 4 reactions and 6 genes.

- glycerone phosphate + NAD(P)H + H+ -> sn-glycerol 3-phosphate + NAD(P)+ in the cytosol. Glycerol-3-phosphate dehydrogenase (NAD(P)+), encoded by c4430.
- an acyl-CoA + sn-glycerol 3-phosphate -> a 1-acyl-sn-glycerol 3-phosphate + CoA in the cytosol. Glycerol-3-phosphate acyltransferase, encoded by c5011.
- an acyl-CoA + a 1-acyl-sn-glycerol 3-phosphate -> a 1,2-diacyl-sn-glycerol 3-phosphate + CoA in the cytosol. 1-acyl-sn-glycerol-3-phosphate acyltransferase, encoded by (c3758) or (c4807).
- H+ + CTP + a 1,2-diacyl-sn-glycerol 3-phosphate -> a CDP-diacylglycerol + diphosphate in the cytosol. Phosphatidate cytidylyltransferase, encoded by (c0212) or (c1835).